One subsystem of 156978.6 (emmamglass/ProbioticsAndWomensHealth), a genome-scale metabolic model of Corynebacterium imitans: 4 reactions and 5 genes.
The model file names no subsystems; reactions are grouped by the subsystem or pathway that their identifiers have in BiGG, VMH, KEGG or MetaCyc, so a group may be only a fragment of its pathway.
The model names genes by KEGG entries, such as amq:AMETH_4629. These are probably homologs, not this organism's own genes.

1. rxn03868, EC 2.8.3.15
   Benzylsuccinate + Succinyl-CoA <=> Benzylsuccinyl-CoA + Succinate  (cytosol)
   Genes: amq:AMETH_4629 or rdi:CMV14_18955

2. 4-Methylmuconolactone lyase (decyclizing), EC 5.5.1.1, 5.5.1.7
   4-Methylmuconolactone => H+ + 3-Methyl-cis,cis-muconate  (cytosol)
   Genes: cii:CIMIT_11020

3. muconate cycloisomerase, EC 5.5.1.1
   3-Methyl-cis,cis-muconate + H+ <=> 3-Methylmuconolactone  (cytosol)
   Genes: cii:CIMIT_11020

4. 4-Methylcatechol:oxygen 1,2-oxidoreductase(decyclizing), EC 1.13.11.1
   O2 + 4-Methylcatechol => 3-Methyl-cis,cis-muconate + 2 H+  (cytosol)
   Genes: cii:CIMIT_11025 or cii:CIMIT_11885

Subsystem: Toluene degradation